One subsystem of AGORA 1.03 Burkholderiales bacterium 1_1_47, a genome-scale metabolic model of Burkholderiales bacterium 1_1_47: 5 reactions and 8 genes.

1. Dimethyl sulfoxide reductase (2-demethylmenaquinone)
   2-Demethylmenaquinol 8 [cytosol] + Dimethyl sulfoxide [extracellular space] => 2-Demethylmenaquinone 8 [cytosol] + Dimethyl sulfide [extracellular space] + H2O [extracellular space]

2. Dimethyl sulfoxide reductase (Menaquinol)
   Dimethyl sulfoxide [extracellular space] + Menaquinol 8 [cytosol] => Dimethyl sulfide [extracellular space] + H2O [extracellular space] + Menaquinone 8 [cytosol]

3. Thiosulfate reductase (2-demethylmenaquinone)
   2-Demethylmenaquinol 8 [cytosol] + thiosulfate(2-) [extracellular space] => 2-Demethylmenaquinone 8 [cytosol] + Hydrogen sulfide [extracellular space] + Sulfite [extracellular space]
   Genes: (HMPREF0189_01253 and HMPREF0189_01254 and HMPREF0189_01255) or (HMPREF0189_02322 and HMPREF0189_02321 and HMPREF0189_02320)

4. Thiosulfate reductase (Menaquinol)
   Menaquinol 8 [cytosol] + thiosulfate(2-) [extracellular space] => Hydrogen sulfide [extracellular space] + Menaquinone 8 [cytosol] + Sulfite [extracellular space]
   Genes: (HMPREF0189_01253 and HMPREF0189_01254 and HMPREF0189_01255) or (HMPREF0189_02322 and HMPREF0189_02321 and HMPREF0189_02320)

5. Thioredoxin reductase (EC 1.8.1.9)
   H+ + NADPH + Oxidized thioredoxin <=> NADP+ + Reduced thioredoxin  (cytosol)
   Genes: 469610.4.peg.1680 or 469610.4.peg.69

Genes: HMPREF0189_01253, HMPREF0189_01254, HMPREF0189_01255, HMPREF0189_02322, HMPREF0189_02321, HMPREF0189_02320, 469610.4.peg.1680, 469610.4.peg.69

Subsystem: Sulfur metabolism